One subsystem of rk_E_siliculosus (natJimenez/eukaryo_methods), a genome-scale metabolic model of an organism or community that the file does not name: 13 reactions and 16 genes.
The model file names no subsystems; reactions are grouped by the subsystem or pathway that their identifiers have in BiGG, VMH, KEGG or MetaCyc, so a group may be only a fragment of its pathway.

1. L-Galactono-1,4-lactone:ferricytochrome-c oxidoreductase, EC 1.3.2.3
   2 Ferricytochrome c + L-Galactono-1,4-lactone <=> Ascorbate + 2 H+ + 2 Ferrocytochrome c  (system)
   Genes: CBJ29466.1
   Note: Included by getKEGGModelForOrganism (using HMMs)

2. NADH:monodehydroascorbate oxidoreductase, EC 1.6.5.4
   NAD+ + 2 Ascorbate <=> NADH + H+ + 2 Monodehydroascorbate  (system)
   Genes: CBJ48589.1
   Note: Included by getKEGGModelForOrganism (using HMMs)

3. MNXR191896, EC 1.11.1.11
   2 Monodehydroascorbate <=> Ascorbate + Dehydroascorbate  (system)
   Note: Included by getKEGGModelForOrganism (using HMMs). Spontaneous reaction

4. L-ascorbate:hydrogen-peroxide oxidoreductase, EC 1.11.1.11
   Hydrogen peroxide + Ascorbate <=> 2 H2O + Dehydroascorbate  (system)
   Genes: CBJ33178.1 or CBN73902.1 or CBJ32725.1 or CBJ27103.1 or CBN78093.1
   Note: Included by getKEGGModelForOrganism (using HMMs)

5. glutathione:dehydroascorbate oxidoreductase, EC 1.8.5.1
   2 Glutathione + Dehydroascorbate <=> Ascorbate + Glutathione disulfide  (system)
   Genes: CBN74753.1
   Note: Included by getKEGGModelForOrganism (using HMMs)

6. MNXR138981, EC 1.1.3.8
   Ascorbate <=> L-xylo-Hexulonolactone  (system)
   Note: Included by getKEGGModelForOrganism (using HMMs). Spontaneous reaction

7. MNXR152478, EC 1.3.2.3
   Ascorbate + 2 Ferricytochrome c => 2 H+ + 2 Ferrocytochrome c + Dehydroascorbate  (system)
   Genes: CBJ29466.1
   Note: Included by getKEGGModelForOrganism (using HMMs). Spontaneous reaction

8. GDP-mannose 3,5-epimerase, EC 5.1.3.18
   GDP-mannose <=> GDP-L-galactose  (system)
   Genes: CBN77708.1
   Note: Included by getKEGGModelForOrganism (using HMMs)

9. MNXR192070, EC 5.1.3.-
   GDP-L-gulose <=> GDP-L-galactose  (system)
   Genes: CBN77708.1
   Note: Included by getKEGGModelForOrganism (using HMMs)

10. L-Gulono-1,4-lactone lactonohydrolase, EC 3.1.1.17, 3.1.1.25
   H2O + L-Gulono-1,4-lactone <=> L-Gulonate  (system)
   Genes: CBJ26783.1
   Note: Included by getKEGGModelForOrganism (using HMMs)

11. D-Glucuronolactone:NAD+ oxidoreductase, EC 1.2.1.3
   2 H2O + NAD+ + D-Glucuronolactone <=> NADH + H+ + D-Glucarate  (system)
   Genes: CBJ33263.1 or CBJ26967.1
   Note: Included by getKEGGModelForOrganism (using HMMs)

12. GDP-mannose 5-epimerase, EC 5.1.3.18
   GDP-mannose <=> GDP-L-gulose  (system)
   Genes: CBN77708.1
   Note: Included by getKEGGModelForOrganism (using HMMs)

13. beta-L-galactose-1-phosphate phosphohydrolase, EC 3.1.3.93
   H2O + beta-L-Galactose 1-phosphate <=> Orthophosphate + L-Galactose  (system)
   Genes: CBN78019.1 or CBJ33270.1 or CBJ29396.1 or CBJ32877.1
   Note: Included by getKEGGModelForOrganism (using HMMs)

Genes: CBJ48589.1, CBJ29466.1, CBJ33178.1, CBN73902.1, CBJ32725.1, CBJ27103.1, CBN78093.1, CBN77708.1, CBN74753.1, CBJ26783.1, CBJ33263.1, CBJ26967.1, CBN78019.1, CBJ33270.1, CBJ29396.1, CBJ32877.1

Subsystem: Ascorbate and aldarate metabolism